MetaCyc:serotonin and melatonin biosynthesis II in Arabidopsis thaliana
Subsystem of Model Exported from COBRA Toolbox (emilpaulitz/PCM), a genome-scale metabolic model of Arabidopsis thaliana. It holds 7 reactions and 2 genes.

1. transport of tryptophan (Tr_Trp)
   L-Tryptophan [chloroplast] => Melatonin biosynthesis ex-/import constraint [chloroplast] + L-Tryptophan [cytosol]

2. transport of serotonin (Tr_serotonin)
   Melatonin biosynthesis ex-/import constraint [chloroplast] + Serotonin [cytosol] => Serotonin [chloroplast]

3. acetyl-CoA:aralkylamine N-acetyltransferase (R02911), EC 2.3.1.87
   [FA0705] CoA 2:0 [Acetyl coenzyme A] + Serotonin => CoA + N-Acetylserotonin  (chloroplast)
   Genes: AT1G26220 or NSI
   Note: Imported from aragem model, gpr from Uniprot

4. transport of N-Acetylserotonin (Tr_NAS)
   N-Acetylserotonin [chloroplast] => Melatonin precursor export pseudo metabolite [chloroplast] + N-Acetylserotonin [cytosol]

5. transport of 5-methoxytryptamine (Tr_5MT)
   Melatonin biosynthesis ex-/import constraint [chloroplast] + 5-Methoxytryptamine [cytosol] => 5-Methoxytryptamine [chloroplast]

6. SNAT reaction producing melatonin (SNAT_Mel_h)
   [FA0705] CoA 2:0 [Acetyl coenzyme A] + 5-Methoxytryptamine => CoA + Melatonin  (chloroplast)
   Genes: NSI

7. transport of melatonin (Tr_melatonin)
   Melatonin [chloroplast] => Melatonin precursor export pseudo metabolite [chloroplast] + Melatonin [cytosol]

Genes: AT1G26220, NSI